Phenylpropanoid biosynthesis in Trichormus variabilis ATCC 29413
Subsystem of Anabaena_variabilis_ATCC_29413_net_KBase_model (jackmeersman/ComputationalBiologyResearch), a genome-scale metabolic model of Trichormus variabilis ATCC 29413. It holds 5 reactions and 3 genes.
The model file names no subsystems; reactions are grouped by the subsystem or pathway that their identifiers have in BiGG, VMH, KEGG or MetaCyc, so a group may be only a fragment of its pathway.

1. sinapoyl aldehyde:NAD oxidoreductase (rxn05142_c0), EC 1.2.1.68
   H2O + NAD + Sinapaldehyde ⇌ NADH + 2 H+ + Sinapate  (cytosol_0)
   Genes: kb|g.472.peg.4034

2. sinapoyl aldehyde:NADP oxidoreductase (rxn05143_c0), EC 1.2.1.68
   H2O + NADP + Sinapaldehyde ⇌ NADPH + 2 H+ + Sinapate  (cytosol_0)
   Genes: kb|g.472.peg.4034

3. UDPglucose:sinapate D-glucosyltransferase (rxn01713_c0), EC 2.4.1.120, 2.4.1.126
   UDP-glucose + H+ + Sinapate ⇌ UDP + 1-O-Sinapoyl-beta-D-glucose  (cytosol_0)
   Genes: kb|g.472.peg.3463 or kb|g.472.peg.5435

4. Coniferyl aldehyde:NAD oxidoreductase (rxn03970_c0), EC 1.2.1.68
   H2O + NAD + Ferulaldehyde ⇌ NADH + 2 H+ + Ferulate  (cytosol_0)
   Genes: kb|g.472.peg.4034

5. Coniferyl aldehyde:NADP oxidoreductase (rxn03971_c0), EC 1.2.1.68
   H2O + NADP + Ferulaldehyde ⇌ NADPH + 2 H+ + Ferulate  (cytosol_0)
   Genes: kb|g.472.peg.4034